Metabolism of xenobiotics by cytochrome P450 in Leptospira interrogans serovar Copenhageni str. Fiocruz L1-130
Subsystem of 267671.5 (emmamglass/PATHGENN), a genome-scale metabolic model of Leptospira interrogans serovar Copenhageni str. Fiocruz L1-130. It holds 20 reactions and 12 genes.
The model file names no subsystems; reactions are grouped by the subsystem or pathway that their identifiers have in BiGG, VMH, KEGG or MetaCyc, so a group may be only a fragment of its pathway.
Gene identifiers with a prefix, such as tpe:Tpen_1516, appear to be sequence matches in KEGG and can belong to other species.

1. Trichloroethanol:NAD+ oxidoreductase, EC 1.1.1.1
   Chloral hydrate + NADH + H+ ⇌ Trichloroethanol + H2O + NAD  (cytosol)
   Genes: tpe:Tpen_1516 or lil:LA_3354 or lic:LIC_11357 or lic:LIC_11586 or lil:LA_0325 or bxe:Bxe_C1266

2. glutathione-S-transferase, EC 2.5.1.18
   2,3-Epoxyaflatoxin B1 + GSH ⇌ Aflatoxin B1exo-8,9-epoxide-GSH  (cytosol)
   Genes: rsm:CMR15_20106 or sjp:SJA_C1-19860 or rso:RSc0992 or lil:LA_2623 or pmt:PMT_1961 or lil:LA_0595

3. 1,1-Dichloroethylene-Epoxide:Glutathione S-(Chloroepoxyethyl)Transferase [2-(S-Glutathionyl)Acetyl-Chloride-Forming], EC 2.5.1.18
   2,2-Dichlorooxirane + GSH ⇌ 2-(S-Glutathionyl)acetyl chloride + Cl- + H+  (cytosol)
   Genes: rsm:CMR15_20106 or sjp:SJA_C1-19860 or rso:RSc0992 or lil:LA_2623 or pmt:PMT_1961 or lil:LA_0595

4. Trichloroethene:Glutathione S-(1,2-Dichlorovinyl)Transferase, EC 2.5.1.18
   TCE + GSH ⇌ DCVG + H+ + Cl-  (cytosol)
   Genes: rsm:CMR15_20106 or sjp:SJA_C1-19860 or rso:RSc0992 or lil:LA_2623 or pmt:PMT_1961 or lil:LA_0595

5. 2-(S-Glutathionyl)Acetyl-Chloride:Glutathione 2-(S-Glutathionyl)Acetyltransferase, EC 2.5.1.18
   GSH + 2-(S-Glutathionyl)acetyl chloride ⇌ 2-(S-Glutathionyl)acetyl glutathione + H+ + Cl-  (cytosol)
   Genes: rsm:CMR15_20106 or sjp:SJA_C1-19860 or rso:RSc0992 or lil:LA_2623 or pmt:PMT_1961 or lil:LA_0595

6. Chloroacetyl-Chloride:Glutathione S-Chloroacetyltransferase, EC 2.5.1.18
   Chloroacetyl chloride + GSH ⇌ S-(2-Chloroacetyl)glutathione + H+ + Cl-  (cytosol)
   Genes: rsm:CMR15_20106 or sjp:SJA_C1-19860 or rso:RSc0992 or lil:LA_2623 or pmt:PMT_1961 or lil:LA_0595

7. 1-Nitro-5-Hydroxy-6-Glutathionyl-5,6-Dihydronaphthalene Glutathione-Lyase (Epoxide-Forming), EC 2.5.1.18
   1-Nitronaphthalene-5,6-oxide + GSH ⇌ 1-Nitro-5-hydroxy-6-glutathionyl-5,6-dihydronaphthalene  (cytosol)
   Genes: rsm:CMR15_20106 or sjp:SJA_C1-19860 or rso:RSc0992 or lil:LA_2623 or pmt:PMT_1961 or lil:LA_0595

8. 1-Nitro-7-Hydroxy-8-Glutathionyl-7,8-Dihydronaphthalene Glutathione-Lyase (Epoxide-Forming), EC 2.5.1.18
   1-Nitronaphthalene-7,8-oxide + GSH ⇌ 1-Nitro-7-hydroxy-8-glutathionyl-7,8-dihydronaphthalene  (cytosol)
   Genes: rsm:CMR15_20106 or sjp:SJA_C1-19860 or rso:RSc0992 or lil:LA_2623 or pmt:PMT_1961 or lil:LA_0595

9. 2,3-Dihydro-2-S-Glutathionyl-3-Hydroxy Bromobenzene Glutathione-Lyase (Epoxide-Forming), EC 2.5.1.18
   Bromobenzene-2,3-oxide + GSH ⇌ 2,3-Dihydro-2-S-glutathionyl-3-hydroxy bromobenzene  (cytosol)
   Genes: rsm:CMR15_20106 or sjp:SJA_C1-19860 or rso:RSc0992 or lil:LA_2623 or pmt:PMT_1961 or lil:LA_0595

10. 7,8-dihydro-7-hydroxy-8-S-glutathionyl-benzo[a]pyrene hydrolase, EC 2.5.1.18
   Benzo[a]pyrene-cis-7,8-dihydrodiol + GSH ⇌ 7,8-Dihydro-7-hydroxy-8-S-glutathionyl-benzo[a]pyrene + H2O  (cytosol)
   Genes: rsm:CMR15_20106 or sjp:SJA_C1-19860 or rso:RSc0992 or lil:LA_2623 or pmt:PMT_1961 or lil:LA_0595

11. (1S)-Hydroxy-(2S)-Glutathionyl-1,2-Dihydronaphthalene Glutathione-Lyase (Epoxide-Forming), EC 2.5.1.18
   (1S,2R)-Naphthalene epoxide + GSH ⇌ (1S)-Hydroxy-(2S)-glutathionyl-1,2-dihydronaphthalene  (cytosol)
   Genes: rsm:CMR15_20106 or sjp:SJA_C1-19860 or rso:RSc0992 or lil:LA_2623 or pmt:PMT_1961 or lil:LA_0595

12. S-(2,2-Dichloro-1-Hydroxy)Ethyl-Glutathione 2,2-Dichloroacetaldehyde-Lyase (Glutathione-Forming), EC 2.5.1.18
   2,2-Dichloroacetaldehyde + GSH ⇌ S-(2,2-Dichloro-1-hydroxy)ethyl glutathione  (cytosol)
   Genes: rsm:CMR15_20106 or sjp:SJA_C1-19860 or rso:RSc0992 or lil:LA_2623 or pmt:PMT_1961 or lil:LA_0595

13. 4,5-Dihydro-4-Hydroxy-5-S-Glutathionyl-Benzo[A]Pyrene Glutathione-Lyase (Epoxide-Forming), EC 2.5.1.18
   Benzo[a]pyrene-4,5-oxide + GSH ⇌ 4,5-Dihydro-4-hydroxy-5-S-glutathionyl-benzo[a]pyrene  (cytosol)
   Genes: rsm:CMR15_20106 or sjp:SJA_C1-19860 or rso:RSc0992 or lil:LA_2623 or pmt:PMT_1961 or lil:LA_0595

14. 2-Bromoacetaldehyde:Glutathione S-(Formylmethyl)Transferase, EC 2.5.1.18
   2-Bromoacetaldehyde + GSH ⇌ HBr + S-(Formylmethyl)glutathione + H+  (cytosol)
   Genes: rsm:CMR15_20106 or sjp:SJA_C1-19860 or rso:RSc0992 or lil:LA_2623 or pmt:PMT_1961 or lil:LA_0595

15. 1,2-Dibromoethane:Glutathione Ethylenetransferase, EC 2.5.1.18
   1,2-Dibromoethane + GSH ⇌ Glutathione episulfonium ion + H+ + 2 HBr  (cytosol)
   Genes: rsm:CMR15_20106 or sjp:SJA_C1-19860 or rso:RSc0992 or lil:LA_2623 or pmt:PMT_1961 or lil:LA_0595

16. (1R)-Glutathionyl-(2R)-Hydroxy-1,2-Dihydronaphthalene Glutathione-Lyase (Epoxide-Forming), EC 2.5.1.18
   GSH + (1S,2R)-Naphthalene epoxide ⇌ (1R)-Glutathionyl-(2R)-hydroxy-1,2-dihydronaphthalene  (cytosol)
   Genes: rsm:CMR15_20106 or sjp:SJA_C1-19860 or rso:RSc0992 or lil:LA_2623 or pmt:PMT_1961 or lil:LA_0595

17. 3,4-Dihydro-3-Hydroxy-4-S-Glutathionyl Bromobenzene Glutathione-Lyase (Epoxide-Forming), EC 2.5.1.18
   Bromobenzene-3,4-oxide + GSH ⇌ 3,4-Dihydro-3-hydroxy-4-S-glutathionyl bromobenzene  (cytosol)
   Genes: rsm:CMR15_20106 or sjp:SJA_C1-19860 or rso:RSc0992 or lil:LA_2623 or pmt:PMT_1961 or lil:LA_0595

18. 1-Nitro-5-Glutathionyl-6-Hydroxy-5,6-Dihydronaphthalene Glutathione-Lyase (Epoxide-Forming), EC 2.5.1.18
   GSH + 1-Nitronaphthalene-5,6-oxide ⇌ 1-Nitro-5-glutathionyl-6-hydroxy-5,6-dihydronaphthalene  (cytosol)
   Genes: rsm:CMR15_20106 or sjp:SJA_C1-19860 or rso:RSc0992 or lil:LA_2623 or pmt:PMT_1961 or lil:LA_0595

19. (1R)-Hydroxy-(2R)-Glutathionyl-1,2-Dihydronaphthalene Glutathione-Lyase (Epoxide-Forming), EC 2.5.1.18
   (1R,2S)-Naphthalene epoxide + GSH ⇌ (1R)-Hydroxy-(2R)-glutathionyl-1,2-dihydronaphthalene  (cytosol)
   Genes: rsm:CMR15_20106 or sjp:SJA_C1-19860 or rso:RSc0992 or lil:LA_2623 or pmt:PMT_1961 or lil:LA_0595

20. 1-Nitro-7-Glutathionyl-8-Hydroxy-7,8-Dihydronaphthalene Glutathione-Lyase (Epoxide-Forming), EC 2.5.1.18
   GSH + 1-Nitronaphthalene-7,8-oxide ⇌ 1-Nitro-7-glutathionyl-8-hydroxy-7,8-dihydronaphthalene  (cytosol)
   Genes: rsm:CMR15_20106 or sjp:SJA_C1-19860 or rso:RSc0992 or lil:LA_2623 or pmt:PMT_1961 or lil:LA_0595

Genes: tpe:Tpen_1516, lil:LA_3354, lic:LIC_11357, lic:LIC_11586, lil:LA_0325, bxe:Bxe_C1266, rsm:CMR15_20106, sjp:SJA_C1-19860, rso:RSc0992, lil:LA_2623, pmt:PMT_1961, lil:LA_0595